# Metabolic pathways - Lates calcarifer (barramundi perch) (part 8 of 14)
KEGG pathway lcf01100
Organism: Lates calcarifer (barramundi perch) (Eukaryotes > Animals > Fishes > other Teleostei)
Genes are placed on KEGG's reference pathway by orthology. The organism may not use every step.

Further reactions
  2-Oxoglutaramate <=> 2-Oxoglutarate. 2-Oxoglutaramate + H2O <=> 2-Oxoglutarate + Ammonia (R00269, EC 3.5.1.3). Catalysed by omega-amidase: nit2 (108878880).
  L-Glutamate <=> (S)-1-Pyrroline-5-carboxylate. (S)-1-Pyrroline-5-carboxylate + NAD+ + 2 H2O <=> L-Glutamate + NADH + H+ (R00707, EC 1.2.1.88). Catalysed by 1-pyrroline-5-carboxylate dehydrogenase: aldh4a1.
  2-Oxoglutarate <=> L-Glutamate. L-Glutamate + NAD+ + H2O <=> 2-Oxoglutarate + Ammonia + NADH + H+ (R00243, EC 1.4.1.3). Catalysed by glutamate dehydrogenase (NAD(P)+): glud1b, 108895691.
  Glycine + 2-Oxoglutarate <=> Glyoxylate + L-Glutamate. Glycine + H2O + Oxygen <=> Glyoxylate + Ammonia + Hydrogen peroxide (R00366, EC 1.4.3.3). Catalysed by D-amino-acid oxidase: 108878198.
  Glyoxylate <=> Glycolate. Glycolate + NADP+ <=> Glyoxylate + NADPH + H+ (R00465, EC 1.1.1.79). Catalysed by glyoxylate/hydroxypyruvate reductase: grhprb, grhpra.
  Glyoxylate <=> (4R)-4-Hydroxy-2-oxoglutarate. (4R)-4-Hydroxy-2-oxoglutarate <=> Pyruvate + Glyoxylate (R00471, EC 4.1.3.16). Catalysed by 4-hydroxy-2-oxoglutarate aldolase: hoga1 (108880833).
  (4R)-4-Hydroxy-2-oxoglutarate <=> L-erythro-4-Hydroxyglutamate. L-erythro-4-Hydroxyglutamate + 2-Oxoglutarate <=> (4R)-4-Hydroxy-2-oxoglutarate + L-Glutamate (R05052, EC 2.6.1.1). Catalysed by aspartate aminotransferase, cytoplasmic: got1l1, 108880832, got1; aspartate aminotransferase, mitochondrial: got2b.
  L-erythro-4-Hydroxyglutamate <=> L-1-Pyrroline-3-hydroxy-5-carboxylate. L-1-Pyrroline-3-hydroxy-5-carboxylate + NAD+ + 2 H2O <=> L-erythro-4-Hydroxyglutamate + NADH + H+ (R04444, EC 1.2.1.88). Catalysed by 1-pyrroline-5-carboxylate dehydrogenase: aldh4a1.
  L-erythro-4-Hydroxyglutamate <=> L-1-Pyrroline-3-hydroxy-5-carboxylate. L-1-Pyrroline-3-hydroxy-5-carboxylate + NADP+ + 2 H2O <=> L-erythro-4-Hydroxyglutamate + NADPH + H+ (R04445, EC 1.2.1.88). Catalysed by 1-pyrroline-5-carboxylate dehydrogenase: aldh4a1.
  L-erythro-4-Hydroxyglutamate <=> L-4-Hydroxyglutamate semialdehyde. L-erythro-4-Hydroxyglutamate + NADH + H+ <=> L-4-Hydroxyglutamate semialdehyde + NAD+ + H2O (R05051, EC 1.2.1.88). Catalysed by 1-pyrroline-5-carboxylate dehydrogenase: aldh4a1.
  L-Serine + Glyoxylate <=> Glycine + Hydroxypyruvate. L-Serine + Pyruvate <=> Hydroxypyruvate + L-Alanine (R00585, EC 2.6.1.51). Catalysed by alanine-glyoxylate transaminase / serine-glyoxylate transaminase / serine-pyruvate transaminase: agxta, agxtb, 108894644.
  Pyridoxine <=> Pyridoxine phosphate. ATP + Pyridoxine <=> ADP + Pyridoxine phosphate (R01909, EC 2.7.1.35). Catalysed by pyridoxine kinase: pdxkb (108872940), 108886902.
  Pyridoxine <=> Pyridoxine phosphate. Pyridoxine + Orthophosphate <=> Pyridoxine phosphate + H2O (R01911, EC 3.1.3.74). Catalysed by pyridoxal phosphatase: pdxp (108882065); pyridoxal phosphate phosphatase PHOSPHO2: phospho2 (108897643).
  Hydroxypyruvate <=> 2-Hydroxy-3-oxopropanoate (R01394, EC 5.3.1.22). Catalysed by hydroxypyruvate isomerase: 108875485, 108896971.
  Glycine <=> L-2-Amino-3-oxobutanoic acid. Acetyl-CoA + Glycine <=> CoA + L-2-Amino-3-oxobutanoic acid (R00371, EC 2.3.1.29). Catalysed by glycine C-acetyltransferase: gcat (108898658).
  Glycine <=> L-Threonine. L-Threonine <=> Glycine + Acetaldehyde (R00751, EC 4.1.2.48). Catalysed by threonine aldolase: tha1 (108876097).
  L-Threonine <=> L-2-Amino-3-oxobutanoic acid. L-Threonine + NAD+ <=> L-2-Amino-3-oxobutanoic acid + NADH + H+ (R01465, EC 1.1.1.103). Catalysed by threonine 3-dehydrogenase: 108891871, tdh (108895580), tdh2 (108897985).
  L-Aspartate <=> N-Acetyl-L-aspartate. Acetyl-CoA + L-Aspartate <=> CoA + N-Acetyl-L-aspartate (R00487, EC 2.3.1.17). Catalysed by aspartate N-acetyltransferase: 108900136, aspnat (108903071).
  L-Aspartate <=> N-Acetyl-L-aspartate. N-Acetyl-L-aspartate + H2O <=> Acetate + L-Aspartate (R00488, EC 3.5.1.15). Catalysed by aspartoacylase: aspa (108893836).
  D-Aspartate <=> Oxaloacetate. D-Aspartate + H2O + Oxygen <=> Oxaloacetate + Ammonia + Hydrogen peroxide (R00359, EC 1.4.3.1). Catalysed by D-aspartate oxidase: ddo (108902010).
  Acetate <=> Acetyl adenylate. ATP + Acetate <=> Diphosphate + Acetyl adenylate (R00316, EC 6.2.1.1). Catalysed by acetyl-CoA synthetase: acss2, acss1, acss2l, 108895628.
  Acetyl adenylate <=> Acetyl-CoA. Acetyl adenylate + CoA <=> AMP + Acetyl-CoA (R00236, EC 6.2.1.1). Catalysed by acetyl-CoA synthetase: acss2, acss1, acss2l, 108895628.
  Acetaldehyde <=> Acetate. Acetaldehyde + NAD+ + H2O <=> Acetate + NADH + H+ (R00710, EC 1.2.1.3). Catalysed by aldehyde dehydrogenase (NAD+): 108886103, aldh3a2b, aldh16a1, 108900322, 108900334; aldehyde dehydrogenase family 9 member A1: aldh9a1a.1, aldh9a1b; aldehyde dehydrogenase family 7 member A1: aldh7a1.
  Acetaldehyde <=> Acetate. Acetaldehyde + NADP+ + H2O <=> Acetate + NADPH + H+ (R00711, EC 1.2.1.5). Catalysed by aldehyde dehydrogenase (NAD(P)+): aldh3b4, aldh3b1.
  Pyruvate <=> (R)-Lactate. (R)-Lactate + 2 Ferricytochrome c <=> Pyruvate + 2 Ferrocytochrome c + 2 H+ (R00197, EC 1.1.2.4). Catalysed by D-lactate dehydrogenase (cytochrome): ldhd (108902325).
  Acetyl phosphate <=> Acetate. Acetyl phosphate + H2O <=> Acetate + Orthophosphate (R00317, EC 3.6.1.7). Catalysed by acylphosphatase: 108872854, acyp1 (108892490), 127142440.
  Pyruvate <=> Acetyl-CoA. Pyruvate + CoA + NAD+ <=> Acetyl-CoA + CO2 + NADH + H+ (R00209, EC 1.2.1.104). Catalysed by pyruvate dehydrogenase E1 component subunit alpha: pdha1b (108885024), pdha1a (108893319); pyruvate dehydrogenase E1 component subunit beta: pdhb (108874779); dihydrolipoyl dehydrogenase: dldh; pyruvate dehydrogenase E2 component (dihydrolipoyllysine-residue acetyltransferase): dlat (108893840).
  Pyruvate <=> (S)-Lactate. (S)-Lactate + NAD+ <=> Pyruvate + NADH + H+ (R00703, EC 1.1.1.27). Catalysed by L-lactate dehydrogenase: ldha (108875304), ldhbb (108888523), 108897527, 108899720.
  Pyruvate <=> L-Cysteine. L-Cysteine + H2O <=> Hydrogen sulfide + Pyruvate + Ammonia (R00782, EC 4.4.1.1, 4.4.1.13). Catalysed by kynurenine---oxoglutarate transaminase / cysteine-S-conjugate beta-lyase / glutamine---phenylpyruvate transaminase: 108874059, 108874060, 108878962; cystathionine gamma-lyase: cth.
  L-Cystine <=> Thiocysteine. L-Cystine + H2O <=> Pyruvate + Ammonia + Thiocysteine (R02408, EC 4.4.1.1, 4.4.1.13). Catalysed by kynurenine---oxoglutarate transaminase / cysteine-S-conjugate beta-lyase / glutamine---phenylpyruvate transaminase: 108874059, 108874060, 108878962; cystathionine gamma-lyase: cth.
  L-Cysteate <=> 3-Sulfopyruvate. L-Cysteate + 2-Oxoglutarate <=> 3-Sulfopyruvate + L-Glutamate (R02433, EC 2.6.1.1). Catalysed by aspartate aminotransferase, cytoplasmic: got1l1, 108880832, got1; aspartate aminotransferase, mitochondrial: got2b.
  Pyruvate <=> Mercaptopyruvate. Mercaptopyruvate + Thioredoxin <=> Hydrogen sulfide + Pyruvate + Thioredoxin disulfide (R03105, EC 2.8.1.2). Catalysed by thiosulfate/3-mercaptopyruvate sulfurtransferase: 108877645, 108877646, 108889061.
  Mercaptopyruvate <=> L-Cysteine. L-Cysteine + 2-Oxoglutarate <=> Mercaptopyruvate + L-Glutamate (R00895, EC 2.6.1.3). Catalysed by cysteine transaminase: zgc:110843 (108878685).
  3-Sulfinylpyruvate <=> 3-Sulfino-L-alanine. 3-Sulfino-L-alanine + 2-Oxoglutarate <=> 3-Sulfinylpyruvate + L-Glutamate (R02619, EC 2.6.1.1). Catalysed by aspartate aminotransferase, cytoplasmic: got1l1, 108880832, got1; aspartate aminotransferase, mitochondrial: got2b.
  3-Sulfino-L-alanine <=> L-Cysteine. L-Cysteine + Oxygen <=> 3-Sulfino-L-alanine (R00893, EC 1.13.11.20). Catalysed by cysteine dioxygenase: cdo1 (108882107).
  L-Cysteine + [Enzyme]-cysteine <=> [Enzyme]-S-sulfanylcysteine. [Enzyme]-cysteine + L-Cysteine <=> [Enzyme]-S-sulfanylcysteine + L-Alanine (R07460, EC 2.8.1.7). Catalysed by cysteine desulfurase: nfs1 (108889778).
  3-Sulfino-L-alanine <=> Hypotaurine. 3-Sulfino-L-alanine <=> Hypotaurine + CO2 (R02466, EC 4.1.1.15, 4.1.1.29). Catalysed by glutamate decarboxylase: 108883876, 108888682, gad3, gad2; sulfinoalanine decarboxylase / aspartate 1-decarboxylase: 108876319, csad.
  Taurine <=> L-Cysteate. L-Cysteate <=> Taurine + CO2 (R01682, EC 4.1.1.15, 4.1.1.29). Catalysed by glutamate decarboxylase: 108883876, 108888682, gad3, gad2; sulfinoalanine decarboxylase / aspartate 1-decarboxylase: 108876319, csad.
  Hypotaurine <=> Taurine. Hypotaurine + NADPH + H+ + Oxygen <=> Taurine + NADP+ + H2O (R12959, EC 1.8.1.-). Catalysed by dimethylaniline monooxygenase (N-oxide forming) / hypotaurine monooxygenase: 108879007, 108879030, 108879031, 108879032, 108879033, 108879131.
  Mercaptopyruvate <=> L-Cysteine. L-Cysteine + 2-Oxoglutarate <=> Mercaptopyruvate + Glutamate (R00896, EC 2.6.1.1). Catalysed by aspartate aminotransferase, cytoplasmic: got1l1, 108880832, got1; aspartate aminotransferase, mitochondrial: got2b.
  Phosphoenolpyruvate <=> Pyruvate. Nucleoside triphosphate + Pyruvate <=> NDP + Phosphoenolpyruvate (R02320, EC 2.7.1.40). Catalysed by pyruvate kinase: 108876721, pkma, pklr.
  Oxaloacetate <=> L-Aspartate. L-Aspartate + H2O + Oxygen <=> Oxaloacetate + Ammonia + Hydrogen peroxide (R00357, EC 1.4.3.2). Catalysed by L-amino-acid oxidase: il4i1, 108902378, 108902379.
  2-Oxoglutarate <=> Succinyl-CoA. 2-Oxoglutarate + CoA + NAD+ <=> Succinyl-CoA + CO2 + NADH + H+ (R08549, EC 1.2.1.105). Catalysed by 2-oxoglutarate dehydrogenase E1 component: ogdha, ogdhl, ogdhb; dihydrolipoyl dehydrogenase: dldh; 2-oxoglutarate dehydrogenase E2 component (dihydrolipoamide succinyltransferase): dlst, 108895607.
  D-Glutamate <=> D-Glutamine. D-Glutamine + H2O <=> D-Glutamate + Ammonia (R01579, EC 3.5.1.2). Catalysed by glutaminase: 108873076, glsl, glsb, gls2a, gls2b.
  D-Glutamate <=> 5-Oxo-D-proline. D-Glutamate <=> 5-Oxo-D-proline + H2O (R01583, EC 4.2.1.48). Catalysed by D-glutamate cyclase: 108886860, 108896079, 108897871.
  trans,trans-Farnesyl diphosphate <=> Squalene. 2 trans,trans-Farnesyl diphosphate + NADPH + H+ <=> Squalene + 2 Diphosphate + NADP+ (R06223, EC 2.5.1.21). Catalysed by farnesyl-diphosphate farnesyltransferase: fdft1.
  Lanosterol <=> 4,4-Dimethyl-5alpha-cholesta-8,14,24-trien-3beta-ol. Lanosterol + 6 Reduced ferredoxin + 6 H+ + 3 Oxygen <=> 4,4-Dimethyl-5alpha-cholesta-8,14,24-trien-3beta-ol + Formate + 6 Oxidized ferredoxin + 4 H2O (R12323, EC 1.14.15.36). Catalysed by sterol 14alpha-demethylase: cyp51a1.
  Zymosterol <=> 5alpha-Cholesta-7,24-dien-3beta-ol (R04804, EC 5.3.3.5). Catalysed by cholestenol Delta-isomerase: ebp.
  Desmosterol <=> Cholesterol. Cholesterol + NADP+ <=> Desmosterol + H+ + NADPH (R01457, EC 1.3.1.72). Catalysed by Delta24-sterol reductase: dhcr24.
  7-Dehydrodesmosterol <=> 7-Dehydrocholesterol. 7-Dehydrodesmosterol + NADPH + H+ <=> 7-Dehydrocholesterol + NADP+ (R07507, EC 1.3.1.72). Catalysed by Delta24-sterol reductase: dhcr24.
  Lathosterol <=> 5alpha-Cholesta-7,24-dien-3beta-ol. Lathosterol + NADP+ <=> 5alpha-Cholesta-7,24-dien-3beta-ol + NADPH + H+ (R05703, EC 1.3.1.72). Catalysed by Delta24-sterol reductase: dhcr24.
  2-Methylpropanoyl-CoA <=> 2-Methylprop-2-enoyl-CoA. 2-Methylpropanoyl-CoA + Acceptor <=> 2-Methylprop-2-enoyl-CoA + Reduced acceptor (R02661, EC 1.3.8.1, 1.3.8.5, 1.3.8.7, 1.3.99.-). Catalysed by butyryl-CoA dehydrogenase: acads; acyl-CoA dehydrogenase: acadm; short-chain 2-methylacyl-CoA dehydrogenase: acadsb; isobutyryl-CoA dehydrogenase: acad8 (108899779).
  2-Methylprop-2-enoyl-CoA <=> (S)-3-Hydroxyisobutyryl-CoA. 2-Methylprop-2-enoyl-CoA + H2O <=> (S)-3-Hydroxyisobutyryl-CoA (R04224, EC 4.2.1.17). Catalysed by enoyl-CoA hydratase: echs1, 108888325; enoyl-CoA hydratase / 3-hydroxyacyl-CoA dehydrogenase / 3,2-trans-enoyl-CoA isomerase: ehhadh; enoyl-CoA hydratase / long-chain 3-hydroxyacyl-CoA dehydrogenase: hadhab.
  (S)-3-Hydroxyisobutyryl-CoA <=> (S)-3-Hydroxyisobutyrate. (S)-3-Hydroxyisobutyryl-CoA + H2O <=> CoA + (S)-3-Hydroxyisobutyrate (R05064, EC 3.1.2.4). Catalysed by 3-hydroxyisobutyryl-CoA hydrolase: hibch.
  (S)-3-Hydroxyisobutyrate <=> (S)-Methylmalonate semialdehyde. (S)-3-Hydroxyisobutyrate + NAD+ <=> (S)-Methylmalonate semialdehyde + NADH + H+ (R05066, EC 1.1.1.31). Catalysed by 3-hydroxyisobutyrate dehydrogenase: hibadha (108877265), hibadhb (108891454).
  (S)-Methylmalonate semialdehyde <=> Propanoyl-CoA. (S)-Methylmalonate semialdehyde + CoA + NAD+ <=> Propanoyl-CoA + CO2 + NADH + H+ (R00935, EC 1.2.1.27). Catalysed by malonate-semialdehyde dehydrogenase (acetylating) / methylmalonate-semialdehyde dehydrogenase: aldh6a1, 108896909.
  (S)-Methylmalonate semialdehyde <=> Methylmalonate. (S)-Methylmalonate semialdehyde + NAD+ + H2O <=> Methylmalonate + NADH + H+ (R03869, EC 1.2.1.3). Catalysed by aldehyde dehydrogenase (NAD+): 108886103, aldh3a2b, aldh16a1, 108900322, 108900334; aldehyde dehydrogenase family 9 member A1: aldh9a1a.1, aldh9a1b; aldehyde dehydrogenase family 7 member A1: aldh7a1.
  (S)-Methylmalonate semialdehyde <=> Methylmalonate. Methylmalonate + Hydrogen peroxide <=> (S)-Methylmalonate semialdehyde + Oxygen + H2O (R03871, EC 1.2.3.1). Catalysed by aldehyde oxidase: aox6.
  (S)-Methylmalonate semialdehyde <=> L-3-Aminoisobutanoate. L-3-Aminoisobutanoate + 2-Oxoglutarate <=> (S)-Methylmalonate semialdehyde + L-Glutamate (R04188, EC 2.6.1.22). Catalysed by 4-aminobutyrate aminotransferase / (S)-3-amino-2-methylpropionate transaminase: abat.
  2-Methylpropanoyl-CoA <=> [Dihydrolipoyllysine-residue (2-methylpropanoyl)transferase] S-(2-methylpropanoyl)dihydrolipoyllysine. 2-Methylpropanoyl-CoA + Enzyme N6-(dihydrolipoyl)lysine <=> CoA + [Dihydrolipoyllysine-residue (2-methylpropanoyl)transferase] S-(2-methylpropanoyl)dihydrolipoyllysine (R02662, EC 2.3.1.168). Catalysed by 2-oxoisovalerate dehydrogenase E2 component (dihydrolipoyl transacylase): dbt.
  (9Z,12Z,15Z)-Octadecatrienoic acid <=> Phosphatidylcholine. Phosphatidylcholine + H2O <=> 1-Acyl-sn-glycero-3-phosphocholine + (9Z,12Z,15Z)-Octadecatrienoic acid (R07859, EC 3.1.1.4). Catalysed by secretory phospholipase A2: pla2g12b (108872430), proca1 (108876047), 108878019, 108878617, pla2g1b (108878618), 108880291, 108884538, pla2g12a (108888254), 108890074, pla2g3 (108897482), pla2g10 (108902980); phospholipase B1, membrane-associated: 108873475, 108875083, si:dkey-177p2.18 (108896854), 108902197; cytosolic phospholipase A2: 108874703, pla2g4ab (108896763), 108898488; calcium-independent phospholipase A2: pla2g6 (108887176); HRAS-like suppressor 3: 108872595, 108872596, 108879375, 108879376, 108879378, 108889161.
  Phosphatidylcholine <=> Phosphatidate. Phosphatidylcholine + H2O <=> Phosphatidate + Choline (R01310, EC 3.1.4.4). Catalysed by phospholipase D1/2: pld1a (108874989), pld1b (108885013), pld2 (108893862); phospholipase D3/4: pld3 (108876215), pld7 (108878873), 108892519.
  Phosphatidylcholine <=> Phosphatidylserine. Phosphatidylcholine + L-Serine <=> Phosphatidylserine + Choline (R07377). Catalysed by phosphatidylserine synthase 1: ptdss1a (108891692), ptdss1b (108898180).
  (9Z,12Z,15Z)-Octadecatrienoic acid <=> Phosphatidylcholine. Phosphatidylcholine + H2O <=> 2-Acyl-sn-glycero-3-phosphocholine + (9Z,12Z,15Z)-Octadecatrienoic acid (R07860, EC 3.1.1.32). Catalysed by HRAS-like suppressor 3: 108872595, 108872596, 108879375, 108879376, 108879378, 108889161.
  Phenylpyruvate <=> 2-Hydroxyphenylacetate. Phenylpyruvate + Oxygen <=> 2-Hydroxyphenylacetate + CO2 (R01372, EC 1.13.11.27). Catalysed by 4-hydroxyphenylpyruvate dioxygenase: hpdb, hpda.
  Phenylpyruvate <=> 2-Hydroxy-3-phenylpropenoate (R01378, EC 5.3.2.1). Catalysed by phenylpyruvate tautomerase: mif (108885537).
  L-Phenylalanine <=> Phenylpyruvate. L-Phenylalanine + H2O + Oxygen <=> Phenylpyruvate + Ammonia + Hydrogen peroxide (R00689, EC 1.4.3.2). Catalysed by L-amino-acid oxidase: il4i1, 108902378, 108902379.
  Phenylacetic acid <=> Phenylacetaldehyde. Phenylacetaldehyde + NAD+ + H2O <=> Phenylacetic acid + NADH + H+ (R02536, EC 1.2.1.5). Catalysed by aldehyde dehydrogenase (NAD(P)+): aldh3b4, aldh3b1.
  Phenylacetic acid <=> Phenylacetaldehyde. Phenylacetaldehyde + NADP+ + H2O <=> Phenylacetic acid + NADPH + H+ (R02537, EC 1.2.1.5). Catalysed by aldehyde dehydrogenase (NAD(P)+): aldh3b4, aldh3b1.
  3-Fumarylpyruvate <=> Fumarate + Pyruvate. 3-Fumarylpyruvate + H2O <=> Fumarate + Pyruvate (R01085, EC 3.7.1.5). Catalysed by acylpyruvate hydrolase: fahd1 (108879772).
  Gentisate aldehyde <=> 2,5-Dihydroxybenzoate. 2,5-Dihydroxybenzoate + Hydrogen peroxide <=> Gentisate aldehyde + Oxygen + H2O (R02657, EC 1.2.3.1). Catalysed by aldehyde oxidase: aox6.
  L-Phenylalanine <=> Phenethylamine. L-Phenylalanine <=> Phenethylamine + CO2 (R00699, EC 4.1.1.28). Catalysed by aromatic-L-amino-acid/L-tryptophan decarboxylase: ddc.
  L-Phenylalanine <=> L-Tyrosine. Tetrahydrobiopterin + L-Phenylalanine + Oxygen <=> Dihydrobiopterin + L-Tyrosine + H2O (R01795, EC 1.14.16.1). Catalysed by phenylalanine-4-hydroxylase: pah (108897566).
  L-Tyrosine + 3,4-Dihydroxy-L-phenylalanine <=> Dopaquinone. 3,4-Dihydroxy-L-phenylalanine + L-Tyrosine + Oxygen <=> Dopaquinone + 3,4-Dihydroxy-L-phenylalanine + H2O (R02078, EC 1.14.18.1). Catalysed by tyrosinase: tyr, 108888021, 108893275.
  3-(4-Hydroxyphenyl)pyruvate <=> 2-Hydroxy-3-(4-hydroxyphenyl)propenoate (R03342, EC 5.3.2.1). Catalysed by phenylpyruvate tautomerase: mif.
  4-Hydroxyphenylacetaldehyde <=> 4-Hydroxyphenylacetate. 4-Hydroxyphenylacetaldehyde + NAD+ + H2O <=> 4-Hydroxyphenylacetate + NADH + H+ (R02695, EC 1.2.1.5). Catalysed by aldehyde dehydrogenase (NAD(P)+): aldh3b4, aldh3b1.
  4-Hydroxyphenylacetaldehyde <=> 4-Hydroxyphenylacetate. 4-Hydroxyphenylacetaldehyde + NADP+ + H2O <=> 4-Hydroxyphenylacetate + NADPH + H+ (R02697, EC 1.2.1.5). Catalysed by aldehyde dehydrogenase (NAD(P)+): aldh3b4, aldh3b1.
  Mandelonitrile <=> Prunasin. Prunasin + H2O <=> Mandelonitrile + D-Glucose (R02558, EC 3.2.1.21). Catalysed by beta-glucosidase: gba3 (108892688).
  Prunasin <=> Amygdalin. Prunasin + D-Glucose <=> Amygdalin + H2O (R02985, EC 3.2.1.21). Catalysed by beta-glucosidase: gba3.
  Quercetin <=> Isoquercitrin. Isoquercitrin + H2O <=> Quercetin + beta-D-Glucose (R13065, EC 3.2.1.21). Catalysed by beta-glucosidase: gba3.
  4-Coumaryl alcohol <=> p-Hydroxyphenyl lignin (R04007, EC 1.11.1.7). Catalysed by peroxiredoxin 6: prdx6 (108879035), 108883839.
  Coniferyl alcohol <=> Guaiacyl lignin (R02596, EC 1.11.1.7). Catalysed by peroxiredoxin 6: prdx6, 108883839.
  Sinapyl alcohol <=> Syringyl lignin (R03919, EC 1.11.1.7). Catalysed by peroxiredoxin 6: prdx6, 108883839.
  cis-Aconitate <=> Itaconate. cis-Aconitate <=> Itaconate + CO2 (R02243, EC 4.1.1.6). Catalysed by aconitate decarboxylase: irg1l (108882906), acod1 (108901242).
  Citrate <=> beta-Citryl-L-glutamate. ATP + Citrate + L-Glutamate <=> ADP + Orthophosphate + beta-Citryl-L-glutamate (R10677, EC 6.3.1.17). Catalysed by beta-citrylglutamate/N-acetylaspartylglutamate synthase: rimkla (108891717).
  3-Phospho-D-glyceroyl phosphate <=> 2,3-Bisphospho-D-glycerate (R01662, EC 5.4.2.4). Catalysed by bisphosphoglycerate/phosphoglycerate mutase: bpgm.
  2,3-Bisphospho-D-glycerate <=> 3-Phospho-D-glycerate. 2,3-Bisphospho-D-glycerate + Protein histidine <=> 3-Phospho-D-glycerate + Protein N(tau)-phospho-L-histidine (R01516, EC 5.4.2.11). Catalysed by bisphosphoglycerate/phosphoglycerate mutase: bpgm.
  2,3-Bisphospho-D-glycerate <=> 2-Phospho-D-glycerate. 2,3-Bisphospho-D-glycerate + H2O <=> 2-Phospho-D-glycerate + Orthophosphate (R09532, EC 3.1.3.80). Catalysed by multiple inositol-polyphosphate phosphatase / 2,3-bisphosphoglycerate 3-phosphatase: 108891493, 108891621, 108897275, 108897293.
  D-Ribulose 5-phosphate <=> D-Ribulose. ATP + D-Ribulose <=> ADP + D-Ribulose 5-phosphate (R01526, EC 2.7.1.47). Catalysed by D-ribulokinase: fggy (108883837).
  GTP <=> GMP. GTP + H2O <=> GMP + Diphosphate (R00426, EC 3.6.1.9). Catalysed by ectonucleotide pyrophosphatase/phosphodiesterase family member 1/3: enpp1, 108887580.
  GMP <=> GDP. GDP + H2O <=> GMP + Orthophosphate (R00328, EC 3.6.1.5, 3.6.1.6). Catalysed by apyrase: entpd3, entpd1; ectonucleoside triphosphate diphosphohydrolase 5/6: 108873841, 108891815, entpd5a (108892557), entpd5b (108896911); soluble calcium-activated nucleotidase 1: cant1b (108875629), cant1a (108902724); ectonucleoside triphosphate diphosphohydrolase 4: entpd4 (108878709).
  GDP <=> GTP. GTP + H2O <=> GDP + Orthophosphate (R00335, EC 3.6.1.5). Catalysed by apyrase: entpd3, entpd1.
  Guanosine 3'-diphosphate 5'-triphosphate <=> Guanosine 3',5'-bis(diphosphate). Guanosine 3'-diphosphate 5'-triphosphate + H2O <=> Guanosine 3',5'-bis(diphosphate) + Orthophosphate (R03409, EC 3.6.1.11). Catalysed by exopolyphosphatase: prune1 (108884717), 108889933.
  Guanosine 3',5'-bis(diphosphate) <=> GDP. Guanosine 3',5'-bis(diphosphate) + H2O <=> GDP + Diphosphate (R00336, EC 3.1.7.2). Catalysed by guanosine-3',5'-bis(diphosphate) 3'-pyrophosphohydrolase: hddc3 (108894271).
  GDP <=> GTP. GTP + Pyruvate <=> GDP + Phosphoenolpyruvate (R00430, EC 2.7.1.40). Catalysed by pyruvate kinase: 108876721, pkma, pklr.
  GTP <=> 3',5'-Cyclic GMP. GTP <=> 3',5'-Cyclic GMP + Diphosphate (R00434, EC 4.6.1.1, 4.6.1.2). Catalysed by guanylate cyclase, other: 108883186, 108899202; adenylate cyclase 1: 108879606, 108883418; adenylate cyclase 2: adcy2a (108889001), adcy2b (108900397); adenylate cyclase 3: adcy3a (108886083), 108896866; adenylate cyclase 4: 108890756; adenylate cyclase 5: adcy5 (108897108); adenylate cyclase 6: 108876515, 108900204; adenylate cyclase 7: adcy7 (108876970); adenylate cyclase 8: si:ch211-132f19.7 (108877174), adcy8 (108882439), si:dkey-206f10.1 (108895615); adenylate cyclase 9: adcy9a (108885408), 108886159; guanylate cyclase soluble subunit alpha: gucy1a2 (108890865), gucy1a1 (108896510); guanylate cyclase soluble subunit beta: 108880191, 108895260, gucy1b1 (108896511); heat-stable enterotoxin receptor: gucy2ca (108877661), gucy2cb (108889117); guanylate cyclase 2D/E: 108882212, 108892323, gucy2d (108893131); guanylate cyclase 2F: gucy2f (108898855), gc2 (108902066); atrial natriuretic peptide receptor 1: npr1b (108884660), npr1a (108889903); atrial natriuretic peptide receptor 2: 108881285, npr2 (108889017), 108892359; guanylate cyclase 2G: gucy2g (108894799).
  3',5'-Cyclic GMP <=> GMP. 3',5'-Cyclic GMP + H2O <=> GMP (R01234, EC 3.1.4.17, 3.1.4.35). Catalysed by rod cGMP-specific 3',5'-cyclic phosphodiesterase subunit alpha: pde6a (108885303); cGMP-inhibited 3',5'-cyclic phosphodiesterase B: pde3b (108888822); dual 3',5'-cyclic-AMP and -GMP phosphodiesterase 11: pde11a (108882982), pde11al (108891506); calcium/calmodulin-dependent 3',5'-cyclic nucleotide phosphodiesterase: 108879789, pde1cb (108883289), 108884858, pde1a (108897631), pde1ca (108898764), 108899934, 108899938; rod cGMP-specific 3',5'-cyclic phosphodiesterase subunit beta: pde6b (108879271); cone cGMP-specific 3',5'-cyclic phosphodiesterase subunit alpha': 108880371, pde6c (108898736); retinal rod rhodopsin-sensitive cGMP 3',5'-cyclic phosphodiesterase subunit delta: 108888328, pde6d (108900705); retinal rod rhodopsin-sensitive cGMP 3',5'-cyclic phosphodiesterase subunit gamma: pde6gb (108876837), pde6ga (108902623); retinal cone rhodopsin-sensitive cGMP 3',5'-cyclic phosphodiesterase subunit gamma: 108875876, 108875877, 108877587, 108894331, 108894332, 108894333, 108894404, 108894405; high affinity cGMP-specific 3',5'-cyclic phosphodiesterase 9: 108873127, pde9ac (108886395), pde9aa (108897138), si:dkey-219c10.4 (108901277); cGMP-specific 3',5'-cyclic phosphodiesterase: pde5ab (108882069), pde5aa (108896424); cGMP-dependent 3',5'-cyclic phosphodiesterase: pde2a (108886601); cAMP and cAMP-inhibited cGMP 3',5'-cyclic phosphodiesterase 10: pde10a (108872431); cGMP-inhibited 3',5'-cyclic phosphodiesterase A: 108888405, 108892246.
  Guanine <=> GMP. GMP + Diphosphate <=> Guanine + 5-Phospho-alpha-D-ribose 1-diphosphate (R01229, EC 2.4.2.8). Catalysed by hypoxanthine phosphoribosyltransferase: hprt1l (108875261), hprt1 (108878576).
  Xanthine <=> Xanthosine 5'-phosphate. Xanthosine 5'-phosphate + Diphosphate <=> Xanthine + 5-Phospho-alpha-D-ribose 1-diphosphate (R02142, EC 2.4.2.8). Catalysed by hypoxanthine phosphoribosyltransferase: hprt1l, hprt1.
  Xanthosine 5'-phosphate <=> Xanthosine. Xanthosine 5'-phosphate + H2O <=> Xanthosine + Orthophosphate (R02719, EC 3.1.3.5). Catalysed by 5'-nucleotidase: 108873479, nt5c2b, nt5c2l1, 108892414, 108892419, 108893779, nt5c2a, 108898040, nt5c1aa, 108902141; 5'-nucleotidase: 108874909, nt5e.
  Xanthosine <=> Xanthine. Xanthosine + Orthophosphate <=> Xanthine + alpha-D-Ribose 1-phosphate (R02297, EC 2.4.2.1). Catalysed by purine-nucleoside phosphorylase: pnp5a, pnp5b, pnp4b, pnp4a, pnp6.
  1,7-Dimethylxanthine <=> 5-Acetylamino-6-formylamino-3-methyluracil (R07940, EC 2.3.1.5). Catalysed by arylamine N-acetyltransferase: 108876876, 108877018.
  1,7-Dimethylxanthine <=> 1,7-Dimethyluric acid. 1,7-Dimethylxanthine + Oxygen + H2O <=> 1,7-Dimethyluric acid + Hydrogen peroxide (R07977, EC 1.17.3.2). Catalysed by xanthine dehydrogenase/oxidase: xdh.
  dGTP <=> dGMP. dGTP + H2O <=> dGMP + Diphosphate (R01855, EC 3.6.1.-). Catalysed by XTP/dITP diphosphohydrolase: itpa (108879084).
  Deoxyguanosine <=> dGMP. ATP + Deoxyguanosine <=> ADP + dGMP (R01967, EC 2.7.1.113). Catalysed by deoxycitidine/deoxyadenosine/deoxyguanosine kinase: 108873608, dck (108883003); deoxyguanosine kinase: 108878561.
  Deoxyguanosine <=> dGMP. dGMP + H2O <=> Deoxyguanosine + Orthophosphate (R01968, EC 3.1.3.5, 3.1.3.89). Catalysed by 5'-nucleotidase: 108873479, nt5c2b, nt5c2l1, 108892414, 108892419, 108893779, nt5c2a, 108898040, nt5c1aa, 108902141; 5'-deoxynucleotidase: hddc2 (108896839); 5'-nucleotidase: 108874909, nt5e.
  Deoxyguanosine <=> Guanine. Deoxyguanosine + Orthophosphate <=> Guanine + 2-Deoxy-D-ribose 1-phosphate (R01969, EC 2.4.2.1). Catalysed by purine-nucleoside phosphorylase: pnp5a, pnp5b, pnp4b, pnp4a, pnp6.
  Dihydrofolate <=> Folate. Dihydrofolate + NAD+ <=> Folate + NADH + H+ (R02235, EC 1.5.1.3). Catalysed by dihydrofolate reductase: zgc:153031, dhfr.
  Folate <=> Tetrahydrofolate. Tetrahydrofolate + 2 NAD+ <=> Folate + 2 NADH + 2 H+ (R00937, EC 1.5.1.3). Catalysed by dihydrofolate reductase: zgc:153031, dhfr.
  Tetrahydrofolate <=> 10-Formyltetrahydrofolate. 10-Formyltetrahydrofolate + NADP+ + H2O <=> Tetrahydrofolate + CO2 + NADPH + H+ (R00941, EC 1.5.1.6). Catalysed by formyltetrahydrofolate dehydrogenase: aldh1l1 (108877470), aldh1l2 (108897497).
  5,10-Methylenetetrahydrofolate <=> 5-Methyltetrahydrofolate. 5-Methyltetrahydrofolate + NADP+ <=> 5,10-Methylenetetrahydrofolate + NADPH + H+ (R01224, EC 1.5.1.53). Catalysed by methylenetetrahydrofolate reductase (NADPH): mthfr (108900502).
  Tetrahydrofolate <=> Folinic acid. Folinic acid + L-Glutamate <=> Tetrahydrofolate + N-Formyl-L-glutamate (R03189, EC 2.1.2.5). Catalysed by glutamate formiminotransferase / formiminotetrahydrofolate cyclodeaminase: 108874335, 108892652.
  Folinic acid <=> 5,10-Methenyltetrahydrofolate. ATP + Folinic acid + H+ <=> ADP + Orthophosphate + 5,10-Methenyltetrahydrofolate (R02301, EC 6.3.3.2). Catalysed by 5-formyltetrahydrofolate cyclo-ligase: mthfs (108894235).
  5,10-Methenyltetrahydrofolate <=> 5-Formiminotetrahydrofolate. 5-Formiminotetrahydrofolate + H+ <=> 5,10-Methenyltetrahydrofolate + Ammonia (R02302, EC 4.3.1.4). Catalysed by glutamate formiminotransferase / formiminotetrahydrofolate cyclodeaminase: 108874335, 108892652.
  Tetrahydrofolate <=> 10-Formyltetrahydrofolate. L-Methionyl-tRNA + 10-Formyltetrahydrofolate <=> Tetrahydrofolate + N-Formylmethionyl-tRNA (R03940, EC 2.1.2.9). Catalysed by methionyl-tRNA formyltransferase: mtfmt (108894203).
  Tetrahydrofolate <=> 5,10-Methenyltetrahydrofolate. 5'-Phosphoribosylglycinamide + 5,10-Methenyltetrahydrofolate + H2O <=> 5'-Phosphoribosyl-N-formylglycinamide + Tetrahydrofolate (R04326, EC 2.1.2.2). Catalysed by phosphoribosylamine--glycine ligase / phosphoribosylglycinamide formyltransferase / phosphoribosylformylglycinamidine cyclo-ligase: gart.
  Folate <=> Tetrahydrofolate. Tetrahydrofolate + 2 NADP+ <=> Folate + 2 NADPH + 2 H+ (R00940, EC 1.5.1.3). Catalysed by dihydrofolate reductase: zgc:153031, dhfr.
  Dihydrofolate <=> Folate. Dihydrofolate + NADP+ <=> Folate + NADPH + H+ (R02236, EC 1.5.1.3). Catalysed by dihydrofolate reductase: zgc:153031, dhfr.
  L-Methionine <=> 4-Methylthio-2-oxobutanoic acid. L-Methionine + H2O + Oxygen <=> 4-Methylthio-2-oxobutanoic acid + Ammonia + Hydrogen peroxide (R00648, EC 1.4.3.2). Catalysed by L-amino-acid oxidase: il4i1, 108902378, 108902379.
